FA metabolism in Homo sapiens (part 2 of 2)
Subsystem of S1SBMLmodel (Benjamin-Reyes-S/MitoCore-curation-workflow), a genome-scale metabolic model of Homo sapiens. It holds 96 reactions and 23 genes.

- (S)-Hydroxyhexanoyl-CoA [mitochondrion] + NAD [mitochondrion] + 2.45821e-06 Pseudo-metabolite of protein ENSG00000060971 [sMOMENT] + 2.45821e-06 Pseudo-metabolite of protein ENSG00000113790 [sMOMENT] + 2.45821e-06 Pseudo-metabolite of protein ENSG00000133835 [sMOMENT] + 0.000500179 prot_pool pseudometabolite for unmeasured proteins [autoPACMEN] -> 3-Oxohexanoyl-CoA [mitochondrion] + NADH [mitochondrion] + H [mitochondrion] + arm reaction metabolite for splitting of r0733 forward [sMOMENT]. r0733 (S)-Hydroxyhexanoyl-CoA + NAD+ --> 3-Oxohexanoyl-CoA + NADH + H+ (EC 1.1.1.35, 1.1.1.211), encoded by ACAA1 and EHHADH and HSD17B4.
- 3-Oxohexanoyl-CoA [mitochondrion] + NADH [mitochondrion] + H [mitochondrion] + 2.45821e-06 Pseudo-metabolite of protein ENSG00000060971 [sMOMENT] + 2.45821e-06 Pseudo-metabolite of protein ENSG00000113790 [sMOMENT] + 2.45821e-06 Pseudo-metabolite of protein ENSG00000133835 [sMOMENT] + 0.000500179 prot_pool pseudometabolite for unmeasured proteins [autoPACMEN] -> (S)-Hydroxyhexanoyl-CoA [mitochondrion] + NAD [mitochondrion] + arm reaction metabolite for splitting of r0733 [sMOMENT]. r0733 (S)-Hydroxyhexanoyl-CoA + NAD+ --> 3-Oxohexanoyl-CoA + NADH + H+ (EC 1.1.1.35, 1.1.1.211), encoded by ACAA1 and EHHADH and HSD17B4.
- CoA [mitochondrion] + 3-Oxohexanoyl-CoA [mitochondrion] + 1.98413e-05 Pseudo-metabolite of protein ENSG00000167315 [sMOMENT] + 0.000831825 prot_pool pseudometabolite for unmeasured proteins [autoPACMEN] -> Acetyl-CoA [mitochondrion] + Butanoyl-CoA [mitochondrion] + arm reaction metabolite for splitting of r0287 forward [sMOMENT]. r0287 CoA + 3-Oxohexanoyl-CoA --> Acetyl-CoA + Butanoyl-CoA (EC 2.3.1.16, 2.3.1.9), encoded by ACAA2.
- Hexanoyl-CoA [mitochondrion] + Acetyl-CoA [mitochondrion] + 1.98413e-05 Pseudo-metabolite of protein ENSG00000060971 [sMOMENT] + 0.00511833 prot_pool pseudometabolite for unmeasured proteins [autoPACMEN] -> CoA [mitochondrion] + 3-Oxooctanoyl-CoA [mitochondrion] + arm reaction metabolite for splitting of r0732 [sMOMENT]. r0732 CoA + 3-Oxooctanoyl-CoA  --> Hexanoyl-CoA + Acetyl-CoA (EC 2.3.1.16, 2.3.1.9), encoded by ACAA1 and MYO5B.
- CoA [mitochondrion] + 3-Oxooctanoyl-CoA [mitochondrion] + 1.98413e-05 Pseudo-metabolite of protein ENSG00000060971 [sMOMENT] + 0.00511833 prot_pool pseudometabolite for unmeasured proteins [autoPACMEN] -> Hexanoyl-CoA [mitochondrion] + Acetyl-CoA [mitochondrion] + arm reaction metabolite for splitting of r0732 forward [sMOMENT]. r0732 CoA + 3-Oxooctanoyl-CoA  --> Hexanoyl-CoA + Acetyl-CoA (EC 2.3.1.16, 2.3.1.9), encoded by ACAA1 and MYO5B.
- Hexanoyl-CoA [mitochondrion] + Ubiquinone [mitochondrion] + 1.70416e-05 Pseudo-metabolite of protein ENSG00000087008 [sMOMENT] + 0.00132292 prot_pool pseudometabolite for unmeasured proteins [autoPACMEN] -> trans-Hex-2-enoyl-CoA [mitochondrion] + Ubiquinol [mitochondrion] + arm reaction metabolite for splitting of r1450 [sMOMENT]. r1450 Hexanoyl-CoA + Q --> trans-Hex-2-enoyl-CoA + QH2 (EC 1.3.8.7, 1.5.5.1), encoded by ACOX3.
- Hexanoyl-CoA [mitochondrion] + Ubiquinone [mitochondrion] + 1.70416e-05 Pseudo-metabolite of protein ENSG00000161533 [sMOMENT] + 0.0012683 prot_pool pseudometabolite for unmeasured proteins [autoPACMEN] -> trans-Hex-2-enoyl-CoA [mitochondrion] + Ubiquinol [mitochondrion] + arm reaction metabolite for splitting of r1450 [sMOMENT]. r1450 Hexanoyl-CoA + Q --> trans-Hex-2-enoyl-CoA + QH2 (EC 1.3.8.7, 1.5.5.1), encoded by ACOX1.
- Hexanoyl-CoA [mitochondrion] + Ubiquinone [mitochondrion] + 1.70416e-05 Pseudo-metabolite of protein ENSG00000196177 [sMOMENT] + 0.000809219 prot_pool pseudometabolite for unmeasured proteins [autoPACMEN] -> trans-Hex-2-enoyl-CoA [mitochondrion] + Ubiquinol [mitochondrion] + arm reaction metabolite for splitting of r1450 [sMOMENT]. r1450 Hexanoyl-CoA + Q --> trans-Hex-2-enoyl-CoA + QH2 (EC 1.3.8.7, 1.5.5.1), encoded by ACADSB.
- Acetyl-CoA [mitochondrion] + Butanoyl-CoA [mitochondrion] + 1.98413e-05 Pseudo-metabolite of protein ENSG00000167315 [sMOMENT] + 0.000831825 prot_pool pseudometabolite for unmeasured proteins [autoPACMEN] -> CoA [mitochondrion] + 3-Oxohexanoyl-CoA [mitochondrion] + arm reaction metabolite for splitting of r0287 [sMOMENT]. r0287 CoA + 3-Oxohexanoyl-CoA --> Acetyl-CoA + Butanoyl-CoA (EC 2.3.1.16, 2.3.1.9), encoded by ACAA2.
- CoA [mitochondrion] + 3-Oxohexanoyl-CoA [mitochondrion] + 1.98413e-05 Pseudo-metabolite of protein ENSG00000060971 [sMOMENT] + 0.00511833 prot_pool pseudometabolite for unmeasured proteins [autoPACMEN] -> Acetyl-CoA [mitochondrion] + Butanoyl-CoA [mitochondrion] + arm reaction metabolite for splitting of r0287 forward [sMOMENT]. r0287 CoA + 3-Oxohexanoyl-CoA --> Acetyl-CoA + Butanoyl-CoA (EC 2.3.1.16, 2.3.1.9), encoded by ACAA1 and MYO5B.
- Acetyl-CoA [mitochondrion] + Butanoyl-CoA [mitochondrion] + 1.98413e-05 Pseudo-metabolite of protein ENSG00000060971 [sMOMENT] + 0.00511833 prot_pool pseudometabolite for unmeasured proteins [autoPACMEN] -> CoA [mitochondrion] + 3-Oxohexanoyl-CoA [mitochondrion] + arm reaction metabolite for splitting of r0287 [sMOMENT]. r0287 CoA + 3-Oxohexanoyl-CoA --> Acetyl-CoA + Butanoyl-CoA (EC 2.3.1.16, 2.3.1.9), encoded by ACAA1 and MYO5B.
- Butanoyl-CoA [mitochondrion] + Ubiquinone [mitochondrion] + 0.000702609 prot_pool pseudometabolite for unmeasured proteins [autoPACMEN] -> Crotonoyl-CoA [mitochondrion] + Ubiquinol [mitochondrion] + arm reaction metabolite for splitting of r1446 [sMOMENT]. r1446 Butanoyl-CoA + Q --> QH2 + Crotonoyl-CoA (EC 1.3.8.1, 1.5.5.1), encoded by ACAD11.
- H2O [mitochondrion] + Crotonoyl-CoA [mitochondrion] + 2.52525e-06 Pseudo-metabolite of protein ENSG00000127884 [sMOMENT] + 7.92601e-05 prot_pool pseudometabolite for unmeasured proteins [autoPACMEN] -> (S)-3-Hydroxybutanoyl-CoA [mitochondrion]. ECOAH1m (S)-3-Hydroxybutanoyl-CoA --> Crotonoyl-CoA + H2O (EC 4.2.1.17, 4.2.1.116, 4.2.1.150, 4.2.1.55), encoded by ECHS1.
- (S)-3-Hydroxybutanoyl-CoA [mitochondrion] + 2.52525e-06 Pseudo-metabolite of protein ENSG00000127884 [sMOMENT] + 7.92601e-05 prot_pool pseudometabolite for unmeasured proteins [autoPACMEN] -> H2O [mitochondrion] + Crotonoyl-CoA [mitochondrion]. ECOAH1m (S)-3-Hydroxybutanoyl-CoA --> Crotonoyl-CoA + H2O (EC 4.2.1.17, 4.2.1.116, 4.2.1.150, 4.2.1.55), encoded by ECHS1.
- NAD [mitochondrion] + (S)-3-Hydroxybutanoyl-CoA [mitochondrion] + 2.45821e-06 Pseudo-metabolite of protein ENSG00000138796 [sMOMENT] + 8.43019e-05 prot_pool pseudometabolite for unmeasured proteins [autoPACMEN] -> H [mitochondrion] + NADH [mitochondrion] + Acetoacetyl-CoA [mitochondrion] + arm reaction metabolite for splitting of HACD1m [sMOMENT]. HACD1m Acetoacetyl-CoA + NADH + H+ --> (S)-3-Hydroxybutanoyl-CoA + NAD+ (EC 1.1.1.35, 1.1.1.178, 1.1.1.211), encoded by HADH.
- H [mitochondrion] + NADH [mitochondrion] + Acetoacetyl-CoA [mitochondrion] + 1.79211e-06 Pseudo-metabolite of protein ENSG00000138796 [sMOMENT] + 6.14588e-05 prot_pool pseudometabolite for unmeasured proteins [autoPACMEN] -> NAD [mitochondrion] + (S)-3-Hydroxybutanoyl-CoA [mitochondrion] + arm reaction metabolite for splitting of HACD1m forward [sMOMENT]. HACD1m Acetoacetyl-CoA + NADH + H+ --> (S)-3-Hydroxybutanoyl-CoA + NAD+ (EC 1.1.1.35, 1.1.1.178, 1.1.1.211), encoded by HADH.
- NAD [mitochondrion] + (S)-3-Hydroxybutanoyl-CoA [mitochondrion] + 2.45821e-06 Pseudo-metabolite of protein ENSG00000072506 [sMOMENT] + 2.45821e-06 Pseudo-metabolite of protein ENSG00000084754 [sMOMENT] + 2.45821e-06 Pseudo-metabolite of protein ENSG00000138796 [sMOMENT] + 0.000354516 prot_pool pseudometabolite for unmeasured proteins [autoPACMEN] -> H [mitochondrion] + NADH [mitochondrion] + Acetoacetyl-CoA [mitochondrion] + arm reaction metabolite for splitting of HACD1m [sMOMENT]. HACD1m Acetoacetyl-CoA + NADH + H+ --> (S)-3-Hydroxybutanoyl-CoA + NAD+ (EC 1.1.1.35, 1.1.1.178, 1.1.1.211), encoded by HSD17B10 and HADHA and HADH.
- H [mitochondrion] + NADH [mitochondrion] + Acetoacetyl-CoA [mitochondrion] + 1.79211e-06 Pseudo-metabolite of protein ENSG00000072506 [sMOMENT] + 1.79211e-06 Pseudo-metabolite of protein ENSG00000084754 [sMOMENT] + 1.79211e-06 Pseudo-metabolite of protein ENSG00000138796 [sMOMENT] + 0.000258453 prot_pool pseudometabolite for unmeasured proteins [autoPACMEN] -> NAD [mitochondrion] + (S)-3-Hydroxybutanoyl-CoA [mitochondrion] + arm reaction metabolite for splitting of HACD1m forward [sMOMENT]. HACD1m Acetoacetyl-CoA + NADH + H+ --> (S)-3-Hydroxybutanoyl-CoA + NAD+ (EC 1.1.1.35, 1.1.1.178, 1.1.1.211), encoded by HSD17B10 and HADHA and HADH.
- Butanoyl-CoA [mitochondrion] + Ubiquinone [mitochondrion] + 8.05153e-06 Pseudo-metabolite of protein ENSG00000122971 [sMOMENT] + 8.05153e-06 Pseudo-metabolite of protein ENSG00000171503 [sMOMENT] + 0.000908148 prot_pool pseudometabolite for unmeasured proteins [autoPACMEN] -> Crotonoyl-CoA [mitochondrion] + Ubiquinol [mitochondrion] + arm reaction metabolite for splitting of r1446 [sMOMENT]. r1446 Butanoyl-CoA + Q --> QH2 + Crotonoyl-CoA (EC 1.3.8.1, 1.5.5.1), encoded by ACADS and ETFDH.
- Butanoyl-CoA [mitochondrion] + Ubiquinone [mitochondrion] + 8.05153e-06 Pseudo-metabolite of protein ENSG00000117054 [sMOMENT] + 0.000375105 prot_pool pseudometabolite for unmeasured proteins [autoPACMEN] -> Crotonoyl-CoA [mitochondrion] + Ubiquinol [mitochondrion] + arm reaction metabolite for splitting of r1446 [sMOMENT]. r1446 Butanoyl-CoA + Q --> QH2 + Crotonoyl-CoA (EC 1.3.8.1, 1.5.5.1), encoded by ACADM.
- Butanoyl-CoA [mitochondrion] + Ubiquinone [mitochondrion] + 8.05153e-06 Pseudo-metabolite of protein ENSG00000122971 [sMOMENT] + 0.000356659 prot_pool pseudometabolite for unmeasured proteins [autoPACMEN] -> Crotonoyl-CoA [mitochondrion] + Ubiquinol [mitochondrion] + arm reaction metabolite for splitting of r1446 [sMOMENT]. r1446 Butanoyl-CoA + Q --> QH2 + Crotonoyl-CoA (EC 1.3.8.1, 1.5.5.1), encoded by ACADS.
- Butanoyl-CoA [mitochondrion] + Ubiquinone [mitochondrion] + 8.05153e-06 Pseudo-metabolite of protein ENSG00000151498 [sMOMENT] + 0.000362882 prot_pool pseudometabolite for unmeasured proteins [autoPACMEN] -> Crotonoyl-CoA [mitochondrion] + Ubiquinol [mitochondrion] + arm reaction metabolite for splitting of r1446 [sMOMENT]. r1446 Butanoyl-CoA + Q --> QH2 + Crotonoyl-CoA (EC 1.3.8.1, 1.5.5.1), encoded by ACAD8.
- Butanoyl-CoA [mitochondrion] + Ubiquinone [mitochondrion] + 8.05153e-06 Pseudo-metabolite of protein ENSG00000177646 [sMOMENT] + 0.000553623 prot_pool pseudometabolite for unmeasured proteins [autoPACMEN] -> Crotonoyl-CoA [mitochondrion] + Ubiquinol [mitochondrion] + arm reaction metabolite for splitting of r1446 [sMOMENT]. r1446 Butanoyl-CoA + Q --> QH2 + Crotonoyl-CoA (EC 1.3.8.1, 1.5.5.1), encoded by ACAD9.
- Butanoyl-CoA [mitochondrion] + Ubiquinone [mitochondrion] + 8.05153e-06 Pseudo-metabolite of protein ENSG00000196177 [sMOMENT] + 0.000382327 prot_pool pseudometabolite for unmeasured proteins [autoPACMEN] -> Crotonoyl-CoA [mitochondrion] + Ubiquinol [mitochondrion] + arm reaction metabolite for splitting of r1446 [sMOMENT]. r1446 Butanoyl-CoA + Q --> QH2 + Crotonoyl-CoA (EC 1.3.8.1, 1.5.5.1), encoded by ACADSB.
- Octanoyl-CoA [mitochondrion] + Ubiquinone [mitochondrion] + 1.70416e-05 Pseudo-metabolite of protein ENSG00000117054 [sMOMENT] + 1.70416e-05 Pseudo-metabolite of protein ENSG00000171503 [sMOMENT] + 0.0019612 prot_pool pseudometabolite for unmeasured proteins [autoPACMEN] -> trans-Oct-2-enoyl-CoA [mitochondrion] + Ubiquinol [mitochondrion] + arm reaction metabolite for splitting of r1448 [sMOMENT]. r1448 Octanoyl-CoA + Q --> trans-Oct-2-enoyl-CoA + QH2 (EC 1.3.8.7, 1.5.5.1), encoded by ACADM and ETFDH.
- Octanoyl-CoA [mitochondrion] + Ubiquinone [mitochondrion] + 1.70416e-05 Pseudo-metabolite of protein ENSG00000087008 [sMOMENT] + 0.00132292 prot_pool pseudometabolite for unmeasured proteins [autoPACMEN] -> trans-Oct-2-enoyl-CoA [mitochondrion] + Ubiquinol [mitochondrion] + arm reaction metabolite for splitting of r1448 [sMOMENT]. r1448 Octanoyl-CoA + Q --> trans-Oct-2-enoyl-CoA + QH2 (EC 1.3.8.7, 1.5.5.1), encoded by ACOX3.
- Octanoyl-CoA [mitochondrion] + Ubiquinone [mitochondrion] + 1.70416e-05 Pseudo-metabolite of protein ENSG00000161533 [sMOMENT] + 0.0012683 prot_pool pseudometabolite for unmeasured proteins [autoPACMEN] -> trans-Oct-2-enoyl-CoA [mitochondrion] + Ubiquinol [mitochondrion] + arm reaction metabolite for splitting of r1448 [sMOMENT]. r1448 Octanoyl-CoA + Q --> trans-Oct-2-enoyl-CoA + QH2 (EC 1.3.8.7, 1.5.5.1), encoded by ACOX1.
- Octanoyl-CoA [mitochondrion] + Ubiquinone [mitochondrion] + 1.70416e-05 Pseudo-metabolite of protein ENSG00000117054 [sMOMENT] + 0.000793933 prot_pool pseudometabolite for unmeasured proteins [autoPACMEN] -> trans-Oct-2-enoyl-CoA [mitochondrion] + Ubiquinol [mitochondrion] + arm reaction metabolite for splitting of r1448 [sMOMENT]. r1448 Octanoyl-CoA + Q --> trans-Oct-2-enoyl-CoA + QH2 (EC 1.3.8.7, 1.5.5.1), encoded by ACADM.
- Octanoyl-CoA [mitochondrion] + Ubiquinone [mitochondrion] + 1.70416e-05 Pseudo-metabolite of protein ENSG00000177646 [sMOMENT] + 0.00117178 prot_pool pseudometabolite for unmeasured proteins [autoPACMEN] -> trans-Oct-2-enoyl-CoA [mitochondrion] + Ubiquinol [mitochondrion] + arm reaction metabolite for splitting of r1448 [sMOMENT]. r1448 Octanoyl-CoA + Q --> trans-Oct-2-enoyl-CoA + QH2 (EC 1.3.8.7, 1.5.5.1), encoded by ACAD9.
- Decanoyl-CoA [mitochondrion] + Ubiquinone [mitochondrion] + 1.70416e-05 Pseudo-metabolite of protein ENSG00000117054 [sMOMENT] + 1.70416e-05 Pseudo-metabolite of protein ENSG00000171503 [sMOMENT] + 0.0019612 prot_pool pseudometabolite for unmeasured proteins [autoPACMEN] -> Ubiquinol [mitochondrion] + trans-Dec-2-enoyl-CoA [mitochondrion] + arm reaction metabolite for splitting of r1451 [sMOMENT]. r1451 Decanoyl-CoA + Q -->trans-Dec-2-enoyl-CoA + QH2 (EC 1.3.8.7, 1.5.5.1), encoded by ACADM and ETFDH.
- Decanoyl-CoA [mitochondrion] + Ubiquinone [mitochondrion] + 1.70416e-05 Pseudo-metabolite of protein ENSG00000087008 [sMOMENT] + 0.00132292 prot_pool pseudometabolite for unmeasured proteins [autoPACMEN] -> Ubiquinol [mitochondrion] + trans-Dec-2-enoyl-CoA [mitochondrion] + arm reaction metabolite for splitting of r1451 [sMOMENT]. r1451 Decanoyl-CoA + Q -->trans-Dec-2-enoyl-CoA + QH2 (EC 1.3.8.7, 1.5.5.1), encoded by ACOX3.
- Decanoyl-CoA [mitochondrion] + Ubiquinone [mitochondrion] + 1.70416e-05 Pseudo-metabolite of protein ENSG00000161533 [sMOMENT] + 0.0012683 prot_pool pseudometabolite for unmeasured proteins [autoPACMEN] -> Ubiquinol [mitochondrion] + trans-Dec-2-enoyl-CoA [mitochondrion] + arm reaction metabolite for splitting of r1451 [sMOMENT]. r1451 Decanoyl-CoA + Q -->trans-Dec-2-enoyl-CoA + QH2 (EC 1.3.8.7, 1.5.5.1), encoded by ACOX1.
- Decanoyl-CoA [mitochondrion] + Ubiquinone [mitochondrion] + 1.70416e-05 Pseudo-metabolite of protein ENSG00000117054 [sMOMENT] + 0.000793933 prot_pool pseudometabolite for unmeasured proteins [autoPACMEN] -> Ubiquinol [mitochondrion] + trans-Dec-2-enoyl-CoA [mitochondrion] + arm reaction metabolite for splitting of r1451 [sMOMENT]. r1451 Decanoyl-CoA + Q -->trans-Dec-2-enoyl-CoA + QH2 (EC 1.3.8.7, 1.5.5.1), encoded by ACADM.
- Decanoyl-CoA [mitochondrion] + Ubiquinone [mitochondrion] + 1.70416e-05 Pseudo-metabolite of protein ENSG00000177646 [sMOMENT] + 0.00117178 prot_pool pseudometabolite for unmeasured proteins [autoPACMEN] -> Ubiquinol [mitochondrion] + trans-Dec-2-enoyl-CoA [mitochondrion] + arm reaction metabolite for splitting of r1451 [sMOMENT]. r1451 Decanoyl-CoA + Q -->trans-Dec-2-enoyl-CoA + QH2 (EC 1.3.8.7, 1.5.5.1), encoded by ACAD9.
- Lauroyl-CoA [mitochondrion] + Ubiquinone [mitochondrion] + 0.000812134 prot_pool pseudometabolite for unmeasured proteins [autoPACMEN] -> Ubiquinol [mitochondrion] + 2-trans-Dodecenoyl-CoA [mitochondrion] + arm reaction metabolite for splitting of r1447 [sMOMENT]. r1447 Lauroyl-CoA + Q --> 2-trans-Dodecenoyl-CoA + QH2 (EC 1.3.8.7, 1.5.5.1), encoded by ACADL.
- Lauroyl-CoA [mitochondrion] + Ubiquinone [mitochondrion] + 1.70416e-05 Pseudo-metabolite of protein ENSG00000117054 [sMOMENT] + 1.70416e-05 Pseudo-metabolite of protein ENSG00000171503 [sMOMENT] + 0.0019612 prot_pool pseudometabolite for unmeasured proteins [autoPACMEN] -> Ubiquinol [mitochondrion] + 2-trans-Dodecenoyl-CoA [mitochondrion] + arm reaction metabolite for splitting of r1447 [sMOMENT]. r1447 Lauroyl-CoA + Q --> 2-trans-Dodecenoyl-CoA + QH2 (EC 1.3.8.7, 1.5.5.1), encoded by ACADM and ETFDH.
- Lauroyl-CoA [mitochondrion] + Ubiquinone [mitochondrion] + 1.70416e-05 Pseudo-metabolite of protein ENSG00000072778 [sMOMENT] + 0.00119956 prot_pool pseudometabolite for unmeasured proteins [autoPACMEN] -> Ubiquinol [mitochondrion] + 2-trans-Dodecenoyl-CoA [mitochondrion] + arm reaction metabolite for splitting of r1447 [sMOMENT]. r1447 Lauroyl-CoA + Q --> 2-trans-Dodecenoyl-CoA + QH2 (EC 1.3.8.7, 1.5.5.1), encoded by ACADVL.
- Lauroyl-CoA [mitochondrion] + Ubiquinone [mitochondrion] + 1.70416e-05 Pseudo-metabolite of protein ENSG00000117054 [sMOMENT] + 0.000793933 prot_pool pseudometabolite for unmeasured proteins [autoPACMEN] -> Ubiquinol [mitochondrion] + 2-trans-Dodecenoyl-CoA [mitochondrion] + arm reaction metabolite for splitting of r1447 [sMOMENT]. r1447 Lauroyl-CoA + Q --> 2-trans-Dodecenoyl-CoA + QH2 (EC 1.3.8.7, 1.5.5.1), encoded by ACADM.
- Lauroyl-CoA [mitochondrion] + Ubiquinone [mitochondrion] + 1.70416e-05 Pseudo-metabolite of protein ENSG00000177646 [sMOMENT] + 0.00117178 prot_pool pseudometabolite for unmeasured proteins [autoPACMEN] -> Ubiquinol [mitochondrion] + 2-trans-Dodecenoyl-CoA [mitochondrion] + arm reaction metabolite for splitting of r1447 [sMOMENT]. r1447 Lauroyl-CoA + Q --> 2-trans-Dodecenoyl-CoA + QH2 (EC 1.3.8.7, 1.5.5.1), encoded by ACAD9.
- H2O [mitochondrion] + Ubiquinone [mitochondrion] + Tetradecanoyl-CoA [mitochondrion] + 0.000731369 prot_pool pseudometabolite for unmeasured proteins [autoPACMEN] -> Ubiquinol [mitochondrion] + trans-Tetradec-2-enoyl-CoA [mitochondrion] + arm reaction metabolite for splitting of ACADLC14_MitoCore [sMOMENT]. ACADLC14 MitoCore Tetradecanoyl-CoA + Q --> trans-Tetradec-2-enoyl-CoA + QH2 (EC 1.3.8.8, 1.5.5.1), encoded by ACADL.
- H2O [mitochondrion] + Ubiquinone [mitochondrion] + Tetradecanoyl-CoA [mitochondrion] + 1.53468e-05 Pseudo-metabolite of protein ENSG00000171503 [sMOMENT] + 0.00178255 prot_pool pseudometabolite for unmeasured proteins [autoPACMEN] -> Ubiquinol [mitochondrion] + trans-Tetradec-2-enoyl-CoA [mitochondrion] + arm reaction metabolite for splitting of ACADLC14_MitoCore [sMOMENT]. ACADLC14 MitoCore Tetradecanoyl-CoA + Q --> trans-Tetradec-2-enoyl-CoA + QH2 (EC 1.3.8.8, 1.5.5.1), encoded by ACADL and ETFDH.
- H2O [mitochondrion] + Ubiquinone [mitochondrion] + Tetradecanoyl-CoA [mitochondrion] + 1.53468e-05 Pseudo-metabolite of protein ENSG00000072778 [sMOMENT] + 0.00108026 prot_pool pseudometabolite for unmeasured proteins [autoPACMEN] -> Ubiquinol [mitochondrion] + trans-Tetradec-2-enoyl-CoA [mitochondrion] + arm reaction metabolite for splitting of ACADLC14_MitoCore [sMOMENT]. ACADLC14 MitoCore Tetradecanoyl-CoA + Q --> trans-Tetradec-2-enoyl-CoA + QH2 (EC 1.3.8.8, 1.5.5.1), encoded by ACADVL.
- H2O [mitochondrion] + Ubiquinone [mitochondrion] + Tetradecanoyl-CoA [mitochondrion] + 1.53468e-05 Pseudo-metabolite of protein ENSG00000087008 [sMOMENT] + 0.00119136 prot_pool pseudometabolite for unmeasured proteins [autoPACMEN] -> Ubiquinol [mitochondrion] + trans-Tetradec-2-enoyl-CoA [mitochondrion] + arm reaction metabolite for splitting of ACADLC14_MitoCore [sMOMENT]. ACADLC14 MitoCore Tetradecanoyl-CoA + Q --> trans-Tetradec-2-enoyl-CoA + QH2 (EC 1.3.8.8, 1.5.5.1), encoded by ACOX3.
- H2O [mitochondrion] + Ubiquinone [mitochondrion] + Tetradecanoyl-CoA [mitochondrion] + 1.53468e-05 Pseudo-metabolite of protein ENSG00000117054 [sMOMENT] + 0.000714979 prot_pool pseudometabolite for unmeasured proteins [autoPACMEN] -> Ubiquinol [mitochondrion] + trans-Tetradec-2-enoyl-CoA [mitochondrion] + arm reaction metabolite for splitting of ACADLC14_MitoCore [sMOMENT]. ACADLC14 MitoCore Tetradecanoyl-CoA + Q --> trans-Tetradec-2-enoyl-CoA + QH2 (EC 1.3.8.8, 1.5.5.1), encoded by ACADM.
- H2O [mitochondrion] + Ubiquinone [mitochondrion] + Tetradecanoyl-CoA [mitochondrion] + 1.53468e-05 Pseudo-metabolite of protein ENSG00000161533 [sMOMENT] + 0.00114217 prot_pool pseudometabolite for unmeasured proteins [autoPACMEN] -> Ubiquinol [mitochondrion] + trans-Tetradec-2-enoyl-CoA [mitochondrion] + arm reaction metabolite for splitting of ACADLC14_MitoCore [sMOMENT]. ACADLC14 MitoCore Tetradecanoyl-CoA + Q --> trans-Tetradec-2-enoyl-CoA + QH2 (EC 1.3.8.8, 1.5.5.1), encoded by ACOX1.
- H2O [mitochondrion] + Ubiquinone [mitochondrion] + Tetradecanoyl-CoA [mitochondrion] + 1.53468e-05 Pseudo-metabolite of protein ENSG00000177646 [sMOMENT] + 0.00105525 prot_pool pseudometabolite for unmeasured proteins [autoPACMEN] -> Ubiquinol [mitochondrion] + trans-Tetradec-2-enoyl-CoA [mitochondrion] + arm reaction metabolite for splitting of ACADLC14_MitoCore [sMOMENT]. ACADLC14 MitoCore Tetradecanoyl-CoA + Q --> trans-Tetradec-2-enoyl-CoA + QH2 (EC 1.3.8.8, 1.5.5.1), encoded by ACAD9.
- H2O [mitochondrion] + Palmitoyl-CoA [mitochondrion] + Ubiquinone [mitochondrion] + 1.53468e-05 Pseudo-metabolite of protein ENSG00000171503 [sMOMENT] + 0.00178255 prot_pool pseudometabolite for unmeasured proteins [autoPACMEN] -> Ubiquinol [mitochondrion] + (S)-3-Hydroxyhexadecanoyl-CoA [mitochondrion] + arm reaction metabolite for splitting of ACADLC16_MitoCore [sMOMENT]. ACADLC16 MitoCore Palmitoyl-CoA + Q --> trans-Hexadec-2-enoyl-CoA + QH2 (EC 1.3.8.8, 1.5.5.1), encoded by ACADL and ETFDH.
- H2O [mitochondrion] + Palmitoyl-CoA [mitochondrion] + Ubiquinone [mitochondrion] + 1.53468e-05 Pseudo-metabolite of protein ENSG00000072778 [sMOMENT] + 0.00108026 prot_pool pseudometabolite for unmeasured proteins [autoPACMEN] -> Ubiquinol [mitochondrion] + (S)-3-Hydroxyhexadecanoyl-CoA [mitochondrion] + arm reaction metabolite for splitting of ACADLC16_MitoCore [sMOMENT]. ACADLC16 MitoCore Palmitoyl-CoA + Q --> trans-Hexadec-2-enoyl-CoA + QH2 (EC 1.3.8.8, 1.5.5.1), encoded by ACADVL.
- H2O [mitochondrion] + Palmitoyl-CoA [mitochondrion] + Ubiquinone [mitochondrion] + 1.53468e-05 Pseudo-metabolite of protein ENSG00000117054 [sMOMENT] + 0.000714979 prot_pool pseudometabolite for unmeasured proteins [autoPACMEN] -> Ubiquinol [mitochondrion] + (S)-3-Hydroxyhexadecanoyl-CoA [mitochondrion] + arm reaction metabolite for splitting of ACADLC16_MitoCore [sMOMENT]. ACADLC16 MitoCore Palmitoyl-CoA + Q --> trans-Hexadec-2-enoyl-CoA + QH2 (EC 1.3.8.8, 1.5.5.1), encoded by ACADM.
- H2O [mitochondrion] + Palmitoyl-CoA [mitochondrion] + Ubiquinone [mitochondrion] + 1.53468e-05 Pseudo-metabolite of protein ENSG00000177646 [sMOMENT] + 0.00105525 prot_pool pseudometabolite for unmeasured proteins [autoPACMEN] -> Ubiquinol [mitochondrion] + (S)-3-Hydroxyhexadecanoyl-CoA [mitochondrion] + arm reaction metabolite for splitting of ACADLC16_MitoCore [sMOMENT]. ACADLC16 MitoCore Palmitoyl-CoA + Q --> trans-Hexadec-2-enoyl-CoA + QH2 (EC 1.3.8.8, 1.5.5.1), encoded by ACAD9.